GCF_015550705.1 (pascalaldo/bigg_models_data): Nucleotide Salvage Pathway
Organism: an organism or community that the file does not name
90 reactions and 85 genes.
The model file names no subsystems; reactions are grouped by the subsystem or pathway that their identifiers have in BiGG, VMH, KEGG or MetaCyc, so a group may be only a fragment of its pathway.

1. Adenylate kinase (ADK1), EC 2.7.4.3
   AMP + ATP ⇌ 2 ADP  (cytosol)
   Genes: CLOINNGCF_015550705_00620

2. Adentylate kinase (GTP) (ADK3), EC 2.7.4.10, 2.7.4.4
   AMP + GTP ⇌ ADP + GDP  (cytosol)
   Genes: CLOINNGCF_015550705_00620

3. Adenylate cyclase (ADNCYC), EC 4.6.1.1
   ATP → CAMP + Diphosphate  (cytosol)
   Genes: CLOINNGCF_015550705_04950 or CLOINNGCF_015550705_12980

4. 3',5'-cyclic-nucleotide phosphodiesterase (PDE1), EC 3.1.4.17, 3.1.4.53
   CAMP + H2O → AMP + H+  (cytosol)
   Genes: CLOINNGCF_015550705_13340 or CLOINNGCF_015550705_21015

5. ADPribose diphosphatase (ADPRDP), EC 3.6.1.13
   ADPribose + H2O → AMP + 2 H+ + Alpha-D-Ribose 5-phosphate  (cytosol)
   Genes: CLOINNGCF_015550705_01320 or CLOINNGCF_015550705_03050 or CLOINNGCF_015550705_04495

6. ATP amine hydrolysis (spontaneous) (ATPHs), EC 3.5.4.17, 3.5.4.18
   ATP + H2O + H+ → ITP + Ammonium  (cytosol)
   Genes: none (spontaneous)

7. Adentylate kinase (ITP) (ADK4)
   AMP + ITP ⇌ ADP + IDP  (cytosol)
   Genes: CLOINNGCF_015550705_00620

8. Nucleoside triphosphate pyrophosphorylase (itp) (NTPP9), EC 3.6.1.-, 3.6.1.8, 3.6.1.9
   H2O + ITP → H+ + IMP + Diphosphate  (cytosol)
   Genes: CLOINNGCF_015550705_15515 or CLOINNGCF_015550705_16710

9. 5'-nucleotidase (IMP) (NTD11), EC 3.1.3.5, 3.1.3.99
   H2O + IMP → Inosine + Phosphate  (cytosol)
   Genes: CLOINNGCF_015550705_17480

10. Inosine hydrolase (INSH), EC 3.2.2.1, 3.2.2.2, 3.2.2.8
   H2O + Inosine → Hypoxanthine + D-Ribose  (cytosol)
   Genes: CLOINNGCF_015550705_16305

11. Hypoxanthine dehydrogenase (HXAND), EC 1.17.1.4
   H2O + Hypoxanthine + Nicotinamide adenine dinucleotide → H+ + Nicotinamide adenine dinucleotide - reduced + Xanthine  (cytosol)
   Genes: (CLOINNGCF_015550705_18775 and CLOINNGCF_015550705_18780) or (CLOINNGCF_015550705_18770 and CLOINNGCF_015550705_18775 and CLOINNGCF_015550705_18780)

12. Purine-nucleoside phosphorylase (Xanthosine) (PUNP7), EC 2.4.2.-, 2.4.2.1
   Phosphate + Xanthosine ⇌ Alpha-D-Ribose 1-phosphate + Xanthine  (cytosol)
   Genes: CLOINNGCF_015550705_02420 or CLOINNGCF_015550705_20490

13. Purine-nucleoside phosphorylase (Adenosine) (PUNP1), EC 2.4.2.1
   Adenosine + Phosphate ⇌ Adenine + Alpha-D-Ribose 1-phosphate  (cytosol)
   Genes: CLOINNGCF_015550705_02420 or CLOINNGCF_015550705_16130 or CLOINNGCF_015550705_20490

14. Adenine deaminase (ADD), EC 3.5.4.2
   Adenine + H2O + H+ → Hypoxanthine + Ammonium  (cytosol)
   Genes: CLOINNGCF_015550705_09640 or CLOINNGCF_015550705_21780

15. Hypoxanthine phosphoribosyltransferase (Hypoxanthine) (HXPRT), EC 2.4.2.8
   Hypoxanthine + 5-Phospho-alpha-D-ribose 1-diphosphate → IMP + Diphosphate  (cytosol)
   Genes: CLOINNGCF_015550705_06715

16. Purine-nucleoside phosphorylase (Inosine) (PUNP5), EC 2.4.2.1, 2.4.2.15
   Inosine + Phosphate ⇌ Hypoxanthine + Alpha-D-Ribose 1-phosphate  (cytosol)
   Genes: CLOINNGCF_015550705_02420 or CLOINNGCF_015550705_20490

17. Purine-nucleoside phosphorylase (Deoxyinosine) (PUNP6), EC 2.4.2.1, 2.4.2.4
   Deoxyinosine + Phosphate ⇌ 2-Deoxy-D-ribose 1-phosphate + Hypoxanthine  (cytosol)
   Genes: CLOINNGCF_015550705_02420 or CLOINNGCF_015550705_20490

18. Deoxyuridine phosphorylase (DURIPP), EC 2.4.2.1, 2.4.2.2, 2.4.2.3, 2.4.2.4
   Deoxyuridine + Phosphate ⇌ 2-Deoxy-D-ribose 1-phosphate + Uracil  (cytosol)
   Genes: CLOINNGCF_015550705_02420 or CLOINNGCF_015550705_15190

19. Purine-nucleoside phosphorylase (Deoxyadenosine) (PUNP2), EC 2.4.2.1
   Deoxyadenosine + Phosphate ⇌ 2-Deoxy-D-ribose 1-phosphate + Adenine  (cytosol)
   Genes: CLOINNGCF_015550705_02420 or CLOINNGCF_015550705_20490

20. Purine-nucleoside phosphorylase (Deoxyguanosine) (PUNP4), EC 2.4.2.1, 2.4.2.4
   Deoxyguanosine + Phosphate ⇌ 2-Deoxy-D-ribose 1-phosphate + Guanine  (cytosol)
   Genes: CLOINNGCF_015550705_02420 or CLOINNGCF_015550705_20490

21. Thymidine phosphorylase (TMDPP), EC 2.4.2.2, 2.4.2.4
   Phosphate + Thymidine ⇌ 2-Deoxy-D-ribose 1-phosphate + Thymine  (cytosol)
   Genes: CLOINNGCF_015550705_15190

22. Guanine deaminase (GUAD), EC 3.5.4.3
   Guanine + H2O + H+ → Ammonium + Xanthine  (cytosol)
   Genes: CLOINNGCF_015550705_15010

23. Xanthine phosphoribosyltransferase (XPPT), EC 2.4.2.22, 2.4.2.8
   5-Phospho-alpha-D-ribose 1-diphosphate + Xanthine → Diphosphate + Xanthosine 5'-phosphate  (cytosol)
   Genes: CLOINNGCF_015550705_19635

24. Guanine phosphoribosyltransferase (GUAPRT), EC 2.4.2.22, 2.4.2.7, 2.4.2.8
   Guanine + 5-Phospho-alpha-D-ribose 1-diphosphate → GMP + Diphosphate  (cytosol)
   Genes: CLOINNGCF_015550705_06715

25. Guanylate kinase (GMP:ATP) (GK1), EC 2.7.4.8
   ATP + GMP ⇌ ADP + GDP  (cytosol)
   Genes: CLOINNGCF_015550705_14150

26. Purine-nucleoside phosphorylase (Guanosine) (PUNP3), EC 2.4.2.1, 2.4.2.15
   Guanosine + Phosphate ⇌ Guanine + Alpha-D-Ribose 1-phosphate  (cytosol)
   Genes: CLOINNGCF_015550705_02420 or CLOINNGCF_015550705_20490

27. Pyrimidine-nucleoside phosphorylase (uracil) (PYNP2r), EC 2.4.2.2, 2.4.2.3
   Phosphate + Uridine ⇌ Alpha-D-Ribose 1-phosphate + Uracil  (cytosol)
   Genes: CLOINNGCF_015550705_15190 or CLOINNGCF_015550705_19940

28. Uracil phosphoribosyltransferase (UPPRT), EC 2.4.2.9
   5-Phospho-alpha-D-ribose 1-diphosphate + Uracil → Diphosphate + UMP  (cytosol)
   Genes: CLOINNGCF_015550705_02180 or CLOINNGCF_015550705_05620

29. 5'-nucleotidase (UMP) (NTD2), EC 3.1.3.5
   H2O + UMP → Phosphate + Uridine  (cytosol)
   Genes: CLOINNGCF_015550705_02265

30. Uridine kinase  ATPUridine (URIK1), EC 2.7.1.213, 2.7.1.48
   ATP + Uridine → ADP + H+ + UMP  (cytosol)
   Genes: CLOINNGCF_015550705_02640 or CLOINNGCF_015550705_16890

31. UMP kinase (UMPK), EC 2.7.4.14, 2.7.4.22, 2.7.4.4
   ATP + UMP ⇌ ADP + UDP  (cytosol)
   Genes: CLOINNGCF_015550705_11525 or CLOINNGCF_015550705_17660

32. Uridine kinase (GTP:Uridine) (URIK2), EC 2.7.1.48
   GTP + Uridine → GDP + H+ + UMP  (cytosol)
   Genes: CLOINNGCF_015550705_02640 or CLOINNGCF_015550705_16890

33. Adenine phosphoribosyltransferase (ADPT), EC 2.4.2.7, 2.4.2.8
   Adenine + 5-Phospho-alpha-D-ribose 1-diphosphate → AMP + Diphosphate  (cytosol)
   Genes: CLOINNGCF_015550705_02825

34. Cytidine deaminase (CYTD), EC 3.5.4.5
   Cytidine + H2O + H+ → Ammonium + Uridine  (cytosol)
   Genes: CLOINNGCF_015550705_06645 or CLOINNGCF_015550705_14615 or CLOINNGCF_015550705_17790

35. ATP:cytidine 5'-phosphotransferase (CYTDK1), EC 2.7.1.213, 2.7.1.48
   ATP + Cytidine → ADP + CMP + H+  (cytosol)
   Genes: CLOINNGCF_015550705_02640 or CLOINNGCF_015550705_16890

36. Cytidine kinase (GTP) (CYTDK2), EC 2.7.1.213, 2.7.1.48
   Cytidine + GTP → CMP + GDP + H+  (cytosol)
   Genes: CLOINNGCF_015550705_02640 or CLOINNGCF_015550705_16890

37. Cytidylate kinase (CMP) (CYTK1), EC 2.7.4.14, 2.7.4.25
   ATP + CMP ⇌ ADP + CDP  (cytosol)
   Genes: CLOINNGCF_015550705_17660

38. Nucleoside-diphosphate kinase (ATP:CDP) (NDPK3), EC 2.7.4.6
   ATP + CDP ⇌ ADP + CTP  (cytosol)
   Genes: CLOINNGCF_015550705_11810

39. Nucleoside triphosphate pyrophosphorylase (ctp) (NTPP4), EC 3.6.1.65, 3.6.1.8, 3.6.1.9
   CTP + H2O → CMP + H+ + Diphosphate  (cytosol)
   Genes: CLOINNGCF_015550705_13350 or CLOINNGCF_015550705_18635

40. Ribonucleoside triphosphate reductase  CTP (RNTR3), EC 1.17.4.2
   CTP + Reduced thioredoxin → DCTP + H2O + Oxidized thioredoxin  (cytosol)
   Genes: CLOINNGCF_015550705_01060 or CLOINNGCF_015550705_05055 or CLOINNGCF_015550705_15095

41. DCTP deaminase (DCTPD), EC 3.5.4.13
   DCTP + H2O + H+ → DUTP + Ammonium  (cytosol)
   Genes: CLOINNGCF_015550705_02285

42. DUTP diphosphatase (DUTPDP), EC 3.6.1.-, 3.6.1.23, 3.6.1.9
   DUTP + H2O → DUMP + H+ + Diphosphate  (cytosol)
   Genes: CLOINNGCF_015550705_10655

43. 5'-nucleotidase (dUMP) (NTD1), EC 3.1.3.5, 3.1.3.89
   DUMP + H2O → Deoxyuridine + Phosphate  (cytosol)
   Genes: CLOINNGCF_015550705_02265

44. Deoxyuridine kinase (ATP:Deoxyuridine) (DURIK1), EC 2.7.1.145, 2.7.1.21
   ATP + Deoxyuridine → ADP + DUMP + H+  (cytosol)
   Genes: CLOINNGCF_015550705_19285

45. Uridylate kinase (dUMP) (URIDK2r), EC 2.7.4.13, 2.7.4.4, 2.7.4.9
   ATP + DUMP ⇌ ADP + DUDP  (cytosol)
   Genes: CLOINNGCF_015550705_11525 or CLOINNGCF_015550705_17660 or CLOINNGCF_015550705_18660

46. Nucleoside-diphosphate kinase (ATP:dUDP) (NDPK6), EC 2.7.4.6
   ATP + DUDP ⇌ ADP + DUTP  (cytosol)
   Genes: CLOINNGCF_015550705_11810

47. Nucleoside-diphosphate kinase (ATP:dCDP) (NDPK7), EC 2.7.4.6
   ATP + DCDP ⇌ ADP + DCTP  (cytosol)
   Genes: CLOINNGCF_015550705_11810

48. Nucleoside triphosphate pyrophosphorylase (dctp) (NTPP3), EC 3.6.1.12, 3.6.1.65, 3.6.1.9
   DCTP + H2O → DCMP + H+ + Diphosphate  (cytosol)
   Genes: CLOINNGCF_015550705_13350 or CLOINNGCF_015550705_18635 or CLOINNGCF_015550705_19410

49. Cytidylate kinase (dCMP) (CYTK2), EC 2.7.4.13, 2.7.4.14, 2.7.4.25
   ATP + DCMP ⇌ ADP + DCDP  (cytosol)
   Genes: CLOINNGCF_015550705_17660

50. 5'-nucleotidase (dCMP) (NTD3), EC 3.1.3.5, 3.1.3.89
   DCMP + H2O → Deoxycytidine + Phosphate  (cytosol)

51. Deoxycytidine deaminase (DCYTD), EC 3.5.4.5
   Deoxycytidine + H2O + H+ → Deoxyuridine + Ammonium  (cytosol)
   Genes: CLOINNGCF_015550705_02285 or CLOINNGCF_015550705_17790

52. Pyruvate kinase(4) (PYK4), EC 2.7.1.40
   CDP + H+ + Phosphoenolpyruvate → CTP + Pyruvate  (cytosol)
   Genes: CLOINNGCF_015550705_14385

53. Ribonucleoside-diphosphate reductase (CDP) (RNDR3), EC 1.17.4.1
   CDP + Reduced thioredoxin → DCDP + H2O + Oxidized thioredoxin  (cytosol)
   Genes: CLOINNGCF_015550705_00370 or CLOINNGCF_015550705_01165 or CLOINNGCF_015550705_01920 or CLOINNGCF_015550705_03670 or CLOINNGCF_015550705_15095 or CLOINNGCF_015550705_21680 or (CLOINNGCF_015550705_01910 and CLOINNGCF_015550705_01915)

54. Deoxyguanylate kinase (dGMP:ATP) (DGK1), EC 2.7.4.12, 2.7.4.13, 2.7.4.8
   ATP + DGMP ⇌ ADP + DGDP  (cytosol)
   Genes: CLOINNGCF_015550705_14150

55. Nucleoside-diphosphate kinase (ATP:dGDP) (NDPK5), EC 2.7.4.6
   ATP + DGDP ⇌ ADP + DGTP  (cytosol)
   Genes: CLOINNGCF_015550705_11810

56. Nucleoside triphosphate tripolyhydrolase (NTPTP1), EC 3.1.5.1
   DGTP + H2O → Deoxyguanosine + Inorganic triphosphate  (cytosol)
   Genes: CLOINNGCF_015550705_03685

57. Diguanylate cyclase (DGUNC)
   2 GTP → Cyclic diguanosine monophosphate + 2 Diphosphate  (cytosol)
   Genes: CLOINNGCF_015550705_02145 or CLOINNGCF_015550705_03175 or CLOINNGCF_015550705_07890 or CLOINNGCF_015550705_08145 or CLOINNGCF_015550705_08845 or CLOINNGCF_015550705_08950 or CLOINNGCF_015550705_10665 or CLOINNGCF_015550705_12850 or CLOINNGCF_015550705_12885 or CLOINNGCF_015550705_13225 or CLOINNGCF_015550705_13910 or CLOINNGCF_015550705_13915 or CLOINNGCF_015550705_16630 or CLOINNGCF_015550705_18255 or CLOINNGCF_015550705_21010

58. GTP amine hydrolysis (spontaneous) (GTPHs)
   GTP + H2O + H+ → Ammonium + XTP  (cytosol)
   Genes: none (spontaneous)

59. Nucleoside triphosphate pyrophosphorylase (xtp) (NTPP11), EC 3.6.1.-, 3.6.1.66
   H2O + XTP → H+ + Diphosphate + Xanthosine 5'-phosphate  (cytosol)
   Genes: CLOINNGCF_015550705_15515 or CLOINNGCF_015550705_16710

60. Guanylate cyclase (GUACYC), EC 4.6.1.1, 4.6.1.2
   GTP → 3',5'-Cyclic GMP + Diphosphate  (cytosol)
   Genes: CLOINNGCF_015550705_06920 or CLOINNGCF_015550705_08950 or CLOINNGCF_015550705_10660 or CLOINNGCF_015550705_11955 or CLOINNGCF_015550705_12980 or CLOINNGCF_015550705_16630

61. 3',5'-cyclic-nucleotide phosphodiesterase (PDE4), EC 3.1.4.17, 3.1.4.35
   3',5'-Cyclic GMP + H2O → GMP + H+  (cytosol)
   Genes: CLOINNGCF_015550705_01225 or CLOINNGCF_015550705_08950 or CLOINNGCF_015550705_13340 or CLOINNGCF_015550705_21010 or CLOINNGCF_015550705_21015

62. Linear diguanylate phosphodiesterase (LDGUNPD)
   5-Phosphoguanylyl(3->5)guanosine + H2O → 2 GMP + H+  (cytosol)
   Genes: CLOINNGCF_015550705_13915

63. Nucleoside-diphosphate kinase (ATP:GDP) (NDPK1), EC 2.7.4.6
   ATP + GDP ⇌ ADP + GTP  (cytosol)
   Genes: CLOINNGCF_015550705_11810

64. Nucleoside-diphosphate kinase (ATP:UDP) (NDPK2), EC 2.7.4.6
   ATP + UDP ⇌ ADP + UTP  (cytosol)
   Genes: CLOINNGCF_015550705_11810

65. Nucleoside triphosphate pyrophosphorylase (utp) (NTPP8), EC 3.6.1.8, 3.6.1.9
   H2O + UTP → H+ + Diphosphate + UMP  (cytosol)
   Genes: CLOINNGCF_015550705_04330

66. Ribonucleoside triphosphate reductase  UTP (RNTR4), EC 1.17.4.2
   Reduced thioredoxin + UTP → DUTP + H2O + Oxidized thioredoxin  (cytosol)
   Genes: CLOINNGCF_015550705_01060 or CLOINNGCF_015550705_05055 or CLOINNGCF_015550705_15095

67. Nicotinate-nucleotide adenylyltransferase (NNATr), EC 2.7.7.1, 2.7.7.18
   ATP + H+ + Nicotinate D-ribonucleotide ⇌ Deamino-NAD+ + Diphosphate  (cytosol)
   Genes: CLOINNGCF_015550705_11210

68. 5'-nucleotidase (AMP) (NTD7), EC 3.1.3.5
   AMP + H2O → Adenosine + Phosphate  (cytosol)
   Genes: CLOINNGCF_015550705_17480

69. Adenosine kinase (ADNK1), EC 2.7.1.20, 2.7.1.74
   Adenosine + ATP → ADP + AMP + H+  (cytosol)
   Genes: CLOINNGCF_015550705_00620

70. Nucleoside-triphosphatase (GTP) (NTP3), EC 3.6.1.15, 3.6.1.5, 3.6.5.1, 3.6.5.2, 3.6.5.3, 3.6.5.4, 3.6.5.5, 3.6.5.6
   GTP + H2O → GDP + H+ + Phosphate  (cytosol)
   Genes: CLOINNGCF_015550705_02915 or CLOINNGCF_015550705_09405 or CLOINNGCF_015550705_13150 or CLOINNGCF_015550705_18560 or (CLOINNGCF_015550705_13190 and CLOINNGCF_015550705_18560 and CLOINNGCF_015550705_18565)

71. Pyruvate kinase(2) (PYK2), EC 2.7.1.40
   H+ + Phosphoenolpyruvate + UDP → Pyruvate + UTP  (cytosol)
   Genes: CLOINNGCF_015550705_14385

72. Pyruvate kinase(3) (PYK3), EC 2.7.1.40
   GDP + H+ + Phosphoenolpyruvate → GTP + Pyruvate  (cytosol)
   Genes: CLOINNGCF_015550705_14385

73. Ribonucleoside-diphosphate reductase (ADP) (RNDR1), EC 1.17.4.1
   ADP + Reduced thioredoxin → DADP + H2O + Oxidized thioredoxin  (cytosol)
   Genes: CLOINNGCF_015550705_00370 or CLOINNGCF_015550705_01165 or CLOINNGCF_015550705_01920 or CLOINNGCF_015550705_03670 or CLOINNGCF_015550705_15095 or CLOINNGCF_015550705_21680 or (CLOINNGCF_015550705_01910 and CLOINNGCF_015550705_01915)

74. Deoxyadenylate kinase (DADK), EC 2.7.4.11, 2.7.4.13, 2.7.4.3
   ATP + DAMP ⇌ ADP + DADP  (cytosol)
   Genes: CLOINNGCF_015550705_00620

75. Nucleoside-diphosphate kinase (ATP:dADP) (NDPK8), EC 2.7.4.6
   ATP + DADP ⇌ ADP + DATP  (cytosol)
   Genes: CLOINNGCF_015550705_11810

76. DATP amine hydrolysis (spontaneous) (DATPHs)
   DATP + H2O + H+ → DITP(4-) + Ammonium  (cytosol)
   Genes: none (spontaneous)

77. Nucleoside-triphosphatase (dITP) (NTP11)
   DITP(4-) + H2O → DIDP; 2'-deoxyinosine-5'-diphosphate(3-) + H+ + Phosphate  (cytosol)
   Genes: CLOINNGCF_015550705_15515

78. Nucleoside triphosphate pyrophosphorylase (ditp) (NTPP10), EC 3.6.1.-, 3.6.1.66
   DITP(4-) + H2O → DIMP C10H12N4O7P + H+ + Diphosphate  (cytosol)
   Genes: CLOINNGCF_015550705_15515 or CLOINNGCF_015550705_16710

79. 5'-nucleotidase (dIMP) (NTD12)
   DIMP C10H12N4O7P + H2O → Deoxyinosine + Phosphate  (cytosol)

80. Nucleoside triphosphate pyrophosphorylase (datp) (NTPP5), EC 3.6.1.19, 3.6.1.9
   DATP + H2O → DAMP + H+ + Diphosphate  (cytosol)
   Genes: CLOINNGCF_015550705_19410

81. Ribonucleoside-diphosphate reductase (GDP) (RNDR2), EC 1.17.4.1
   GDP + Reduced thioredoxin → DGDP + H2O + Oxidized thioredoxin  (cytosol)
   Genes: CLOINNGCF_015550705_00370 or CLOINNGCF_015550705_01165 or CLOINNGCF_015550705_01920 or CLOINNGCF_015550705_03670 or CLOINNGCF_015550705_15095 or CLOINNGCF_015550705_21680 or (CLOINNGCF_015550705_01910 and CLOINNGCF_015550705_01915)

82. Ribonucleoside-diphosphate reductase (UDP) (RNDR4), EC 1.17.4.1
   Reduced thioredoxin + UDP → DUDP + H2O + Oxidized thioredoxin  (cytosol)
   Genes: CLOINNGCF_015550705_00370 or CLOINNGCF_015550705_01165 or CLOINNGCF_015550705_01920 or CLOINNGCF_015550705_03670 or CLOINNGCF_015550705_15095 or CLOINNGCF_015550705_21680 or (CLOINNGCF_015550705_01910 and CLOINNGCF_015550705_01915)

83. Ribonucleoside triphosphate reductase  ATP (RNTR1), EC 1.17.4.2
   ATP + Reduced thioredoxin → DATP + H2O + Oxidized thioredoxin  (cytosol)
   Genes: CLOINNGCF_015550705_01060 or CLOINNGCF_015550705_05055 or CLOINNGCF_015550705_15095

84. Ribonucleoside triphosphate reductase  GTP (RNTR2), EC 1.17.4.2
   GTP + Reduced thioredoxin → DGTP + H2O + Oxidized thioredoxin  (cytosol)
   Genes: CLOINNGCF_015550705_01060 or CLOINNGCF_015550705_05055 or CLOINNGCF_015550705_15095

85. Xanthosine hydrolase (XTSNH), EC 3.2.2.1
   H2O + Xanthosine → D-Ribose + Xanthine  (cytosol)
   Genes: CLOINNGCF_015550705_16305

86. DTMP kinase (DTMPK), EC 2.7.4.12, 2.7.4.13, 2.7.4.9
   ATP + DTMP ⇌ ADP + DTDP  (cytosol)
   Genes: CLOINNGCF_015550705_05015

87. Nucleoside-diphosphate kinase (ATP:dTDP) (NDPK4), EC 2.7.4.6
   ATP + DTDP ⇌ ADP + DTTP  (cytosol)
   Genes: CLOINNGCF_015550705_11810

88. Nucleoside triphosphate pyrophosphorylase (dttp) (NTPP7), EC 3.6.1.19, 3.6.1.9
   DTTP + H2O → DTMP + H+ + Diphosphate  (cytosol)
   Genes: CLOINNGCF_015550705_04330 or CLOINNGCF_015550705_19410

89. 5'-nucleotidase (dTMP) (NTD5), EC 3.1.3.35, 3.1.3.5, 3.1.3.89
   DTMP + H2O → Phosphate + Thymidine  (cytosol)
   Genes: CLOINNGCF_015550705_02265

90. Thymidine kinase (ATP:thymidine) (TMDK1), EC 2.7.1.145, 2.7.1.21
   ATP + Thymidine → ADP + DTMP + H+  (cytosol)
   Genes: CLOINNGCF_015550705_19285